Extracellular exchange in Escherichia coli str. K-12 substr. MG1655
Subsystem of gly_ana (SBRG/MetPath), a genome-scale metabolic model of Escherichia coli str. K-12 substr. MG1655. It holds 1 reaction.

Boundary reactions, extracellular space, both ways: D-Glucose.